One subsystem of Recon205_20150128 (opencobra/cobratoolbox), a genome-scale metabolic model of Homo sapiens: 107 reactions and 29 genes (part 2 of 2).

21. choline phosphate intracellular transport
   choline phosphate(1-) [cytosol] <=> choline phosphate(1-) [lysosome]
   Note: unknown mechanism for transport - no strong evidence to indicate further lysosomal or golgi metabolism NJ

22. CoA transport in lysosome via diffusion
   CoA [cytosol] <=> CoA [lysosome]
   Evidence: PMID 6313022

23. chondroitin sulfate A transport, extracellular to lysosome
   chondroitin sulfate A (GalNAc4S-GlcA) proteoglycan [extracellular space] => chondroitin sulfate A (GalNAc4S-GlcA) proteoglycan [lysosome]

24. chondroitin sulfate B transport, extracellular to lysosome
   chondroitin sulfate B / dermatan sulfate (IdoA2S-GalNAc4S) proteoglycan [extracellular space] => chondroitin sulfate B / dermatan sulfate (IdoA2S-GalNAc4S) proteoglycan [lysosome]

25. chondroitin sulfate C transport, extracellular to lysosome
   chondroitin sulfate C (GalNAc6S-GlcA) proteoglycan [extracellular space] => chondroitin sulfate C (GalNAc6S-GlcA) proteoglycan [lysosome]

26. chondroitin sulfate D transport, extracellular to lysosome
   chondroitin sulfate D (GlcNAc6S-GlcA2S) proteoglycan [extracellular space] => chondroitin sulfate D (GlcNAc6S-GlcA2S) proteoglycan [lysosome]

27. chondroitin sulfate E transport, extracellular to lysosome
   chondroitin sulfate E (GalNAc4,6diS-GlcA) proteoglycan [extracellular space] => chondroitin sulfate E (GalNAc4,6diS-GlcA) proteoglycan [lysosome]

28. Cytidine facilated transport from lysosome
   Cytidine [lysosome] <=> Cytidine [cytosol]
   Genes: SLC29A3
   Evidence: PMID 12838422, 15701636, 2925670

29. D-alanine transport via proton symport (lysosome)
   H+ [lysosome] + D-alanine [lysosome] <=> H+ [cytosol] + D-alanine [cytosol]
   Genes: SLC36A1
   Evidence: PMID 11390972, 11959859

30. dihydrofolate reversible lysosomal transport
   7,8-Dihydrofolate [cytosol] <=> 7,8-Dihydrofolate [lysosome]
   Evidence: PMID 11375437

31. digalside hs intracellular transport
   Digalactosylceramide [cytosol] <=> Digalactosylceramide [lysosome]
   Note: unknown mechanism for transport - however must get to other intracellular compartments (e.g. lysosome for degradation) NJ

32. dephospho-CoA transport from lysosome via diffusion
   Dephospho-CoA [lysosome] <=> Dephospho-CoA [cytosol]
   Evidence: PMID 6313022

33. formaldehyde transport via diffusion (lysosomall)
   formaldehyde [lysosome] <=> formaldehyde [cytosol]

34. L-fucose efflux from lysosome
   L-fucose [lysosome] => L-fucose [cytosol]
   Evidence: PMID 1751541, 8993166

35. galgluside hs intracellular transport
   galactosyl glucosyl ceramide [cytosol] <=> galactosyl glucosyl ceramide [lysosome]
   Note: unknown mechanism for transport - however must get to other intracellular compartments (e.g. lysosome for degradation) NJ

36. galactocerebroside intracellular transport
   D-galactosyl-N-acylsphingosine [cytosol] <=> D-galactosyl-N-acylsphingosine [lysosome]
   Note: unknown mechanism for transport - not known if it is energy dependent or not, recycling and IC transport is important to get it to other areas of the cell NJ

37. galactose efflux from lysosome
   D-Galactose [lysosome] => D-Galactose [cytosol]
   Evidence: PMID 1751541, 8993166

38. globoside intracellular transport
   globoside [cytosol] <=> globoside [lysosome]
   Note: unknown mechanism for transport - not known if it is energy dependent or not, recycling and IC transport is important to get it to other areas of the cell (e.g. plasma membrane) NJ

39. glucose efflux from lysosome
   D-glucose [lysosome] => D-glucose [cytosol]
   Evidence: PMID 1751541, 8993166

40. glucuronate transport into lysososme
   H+ [cytosol] + D-glucuronate [cytosol] <=> H+ [lysosome] + D-glucuronate [lysosome]
   Genes: SLC17A5
   Evidence: PMID 10581036, 2768261, 2768266
   Note: H symport into lysososome. See PMID: 2768261 and PMID: 10581036 ( for human evidence). Sialic acid storage disorders (due to transporter mutations) require import and export e.g. PMID: 2768266 NJ renamed from GLCURlt to GLCURtly - NCD

41. Glutamate transport, lysosomal
   L-glutamate(1-) [lysosome] => L-glutamate(1-) [cytosol]

42. glycine reversible transport via proton symport (lysosome)
   H+ [lysosome] + Glycine [lysosome] <=> H+ [cytosol] + Glycine [cytosol]
   Genes: SLC36A1
   Evidence: PMID 11390972, 11959859

43. guanosine facilated transport from lysosome
   Guanosine [lysosome] <=> Guanosine [cytosol]
   Genes: SLC29A3
   Evidence: PMID 12838422, 15701636, 2925670

44. hydrogen peroxide lysosomal transport via diffusion
   Hydrogen peroxide [cytosol] <=> Hydrogen peroxide [lysosome]
   Evidence: PMID 2989289

45. H2O transport, lysosomal
   H2O [cytosol] <=> H2O [lysosome]

46. hyaluronan transport, extracellular to lysosome, EC 3.2.1.35
   hyaluronan [extracellular space] => hyaluronan [lysosome]

47. heparan sulfate transport, extracellular to lysosome
   heparan sulfate proteoglycan [extracellular space] => heparan sulfate proteoglycan [lysosome]

48. hypoxanthine facilated transport from lysosome
   Hypoxanthine [lysosome] <=> Hypoxanthine [cytosol]
   Genes: SLC29A3
   Evidence: PMID 12838422, 15701636, 2925670

49. iduronate transport into lysososme
   H+ [cytosol] + L-iduronate [cytosol] <=> H+ [lysosome] + L-iduronate [lysosome]
   Genes: SLC17A5
   Evidence: PMID 10581036, 2768261, 9852127, 2768266
   Note: H symport into lysososome. See PMID: 2768261 and PMID: 10581036 (for human evidence). Sialic acid storage disorders (due to transporter mutations) require import and export e.g. PMID: 2768266 NJ renamed from GLCURlt to GLCURtly - NCD added IdoA reaction - NCD

50. inosine facilated transport from lysosome
   Inosine [lysosome] <=> Inosine [cytosol]
   Genes: SLC29A3
   Evidence: PMID 12838422, 15701636, 2925670

51. keratan sulfate II (core 2) transport, extracellular to lysosome
   keratan sulfate II (core 2-linked) [extracellular space] => keratan sulfate II (core 2-linked) [lysosome]

52. keratan sulfate II (core 4) transport, extracellular to lysosome
   keratan sulfate II (core 4-linked) [extracellular space] => keratan sulfate II (core 4-linked) [lysosome]

53. keratan sulfate I transport, extracellular to lysosome
   keratan sulfate I [extracellular space] => keratan sulfate I [lysosome]

54. lactose transport from cytosol to lysosome (via autophagocytosis)
   Lactose [cytosol] => Lactose [lysosome]
   Evidence: PMID 3126737

55. mannose efflux from lysosome
   D-Mannose [lysosome] => D-Mannose [cytosol]
   Evidence: PMID 1751541, 8993166

56. Methanol transporter, lysosome
   methanol [cytosol] <=> methanol [lysosome]
   Note: diffusion NCD

57. n2m2nmasn transport, extracellular to lysosome
   N-Acetyl-beta-D-glucosaminyl-1,2-alpha-D-mannosyl-1,3-(N-acetyl-beta-D-glucosaminyl-1,2-alpha-D-mannosyl-1,6)-(N-acetyl-beta-D-glucosaminyl-1,4)-beta-D-mannosyl-1,4-N-acetyl-beta-D-glucosaminyl-R [extracellular space] => N-Acetyl-beta-D-glucosaminyl-1,2-alpha-D-mannosyl-1,3-(N-acetyl-beta-D-glucosaminyl-1,2-alpha-D-mannosyl-1,6)-(N-acetyl-beta-D-glucosaminyl-1,4)-beta-D-mannosyl-1,4-N-acetyl-beta-D-glucosaminyl-R [lysosome]

58. D-proline reversible transport via proton symport (lysosome)
   H+ [lysosome] + D-proline [lysosome] <=> H+ [cytosol] + D-proline [cytosol]
   Genes: SLC36A1
   Evidence: PMID 11390972, 11959859
   Note: NCD SAB D form, lyso

59. L-proline reversible transport via proton symport (lysosome)
   H+ [lysosome] + L-proline [lysosome] <=> H+ [cytosol] + L-proline [cytosol]
   Genes: SLC36A1
   Evidence: PMID 11390972, 11959859

60. fatty acid intracellular transport
   R total [cytosol] <=> R total [lysosome]
   Note: unknown mechanism for transport - carnitine transporters not found, unknown mechanism intracellularly, however there must be a mechanism for FA transport NJ

61. s2l2fn2m2masn transport, extracellular to lysosome
   PA6 [extracellular space] => PA6 [lysosome]

62. s2l2n2m2masn transport, extracellular to lysosome
   de-Fuc form of PA6 [extracellular space] => de-Fuc form of PA6 [lysosome]

63. sgalside hs intracellular transport
   sulfatide galactocerebroside [cytosol] <=> sulfatide galactocerebroside [lysosome]
   Note: unknown mechanism for transport - however must get to other intracellular compartments (e.g. lysosome for degradation) NJ

64. Sulfate transport (lysosome)
   sulfate [lysosome] <=> sulfate [cytosol]
   Evidence: PMID 10535998, 15607730

65. sphingosine intracellular transport
   sphingosine(1+) [cytosol] <=> sphingosine(1+) [lysosome]
   Note: unknown mechanism, however sphingosine manages to get in different compartments of cells. NOT presumed to be flip-flop. NJ

66. sphingomyelin intracellular transport
   sphingomyelin betaine [cytosol] <=> sphingomyelin betaine [lysosome]
   Evidence: PMID 15907394
   Note: unknown mechanism for transport - however must get to other intracellular compartments (e.g. lysosome for degradation) NJ

67. 5,6,7,8-Tetrahydrofolate transport, diffusion, lysosomal
   5,6,7,8-Tetrahydrofolate [cytosol] <=> 5,6,7,8-Tetrahydrofolate [lysosome]
   Evidence: PMID 11375437

68. thymidine facilated transport from lysosome
   Thymidine [lysosome] <=> Thymidine [cytosol]
   Genes: SLC29A3
   Evidence: PMID 12838422, 15701636, 2925670

69. udpacgal intracellular transport
   UDP-N-acetyl-D-galactosamine(2-) [cytosol] <=> UDP-N-acetyl-D-galactosamine(2-) [lysosome]
   Note: unknown mechanism for transport - there are UDPACGAL-translocators for ER and Golgi, however no info on lysosomal - poor support for this NJ

70. udp intracellular transport
   UDP [cytosol] <=> UDP [lysosome]
   Note: unknown mechanism for transport - not known if it is energy dependent or not, recycling and IC transport is important to get it to other areas of the cell (e.g. plasma membrane) - translocators have been found for ER and Golgi - none found for lysosome yet so non-mechanistic transporter added - in future this will need to be revised _when_ a translocator is found NJ

71. uridine facilated transport from lysosome
   Uridine [lysosome] <=> Uridine [cytosol]
   Genes: SLC29A3
   Evidence: PMID 12838422, 15701636, 2925670

72. Xylose efflux from lysosome
   aldehydo-D-xylose [lysosome] => aldehydo-D-xylose [cytosol]
   Evidence: PMID 1751541, 8993166

73. Vesicular transport
   L-isoleucine [lysosome] => L-isoleucine [cytosol]
   Evidence: PMID 11004451, 11078698, 11311135, 11742806, 16785209, 911815

74. Vesicular transport
   L-threonine [lysosome] => L-threonine [cytosol]
   Evidence: PMID 911815

75. Transport reaction
   arachidonate [lysosome] <=> arachidonate [cytosol]
   Evidence: PMID 11023036, 12739169, 12856180, 12883891, 1554704, 18021224, 4553030, 793184, 8725559, 8781017

76. Transport reaction
   Hexadecanoate (n-C16:0) [lysosome] <=> Hexadecanoate (n-C16:0) [cytosol]
   Evidence: PMID 11023036, 12739169, 12856180, 12883891, 1554704, 18021224, 4553030, 793184, 8725559, 8781017

77. solute carrier family 27 (fatty acid transporter), member 5  TCDB:4.C.1.1.5 TCDB:4.C.1.1.8
   stearidonic acid C18:4, n-3 [lysosome] <=> stearidonic acid C18:4, n-3 [cytosol]
   Genes: SLC27A5
   Evidence: PMID 11023036, 12739169, 12856180, 12883891, 1554704, 18021224, 4553030, 793184, 8725559, 8781017

78. Vesicular transport
   linoleate [lysosome] => linoleate [endoplasmic reticulum]
   Evidence: PMID 11023036, 12739169, 12856180, 12883891, 1554704, 18021224, 4553030, 793184, 8725559, 8781017

79. Vesicular transport
   linoleate [lysosome] <=> linoleate [cytosol]
   Evidence: PMID 11023036, 12739169, 12856180, 12883891, 1554704, 18021224, 4553030, 793184, 8725559, 8781017

80. Vesicular transport
   cholesterol [lysosome] => cholesterol [cytosol]
   Evidence: PMID 10772724, 12856181

81. Major Facilitator(MFS) TCDB:2.A.18.6.7
   L-argininium(1+) [lysosome] => L-argininium(1+) [cytosol]
   Genes: SLC38A4
   Evidence: PMID 10049700, 10072483, 10391915, 10574970, 11004451, 11311135, 11389679, 11557028, 11564694, 11742812, 11827462, 12117417, 12824232, 12883891, 14574404, 14770310, 15465786, 16082501, 16288981, 17466261, 1904693, 4424190, 6432599, 7690540, 7718542, 9751058, 9759917, 9868191

82. Vesicular transport
   L-asparagine [lysosome] => L-asparagine [cytosol]
   Evidence: PMID 11452978

83. Vesicular transport
   L-aspartate(1-) [lysosome] => L-aspartate(1-) [cytosol]
   Evidence: PMID 11452978

84. Vesicular transport
   L-cysteine [lysosome] => L-cysteine [cytosol]
   Evidence: PMID 911815

85. Postulated transport reaction
   L-glutamine [lysosome] => L-glutamine [cytosol]
   Evidence: PMID 11311135, 11742806, 15280038, 16785209, 9829974

86. Vesicular transport
   L-histidine [lysosome] => L-histidine [cytosol]
   Evidence: PMID 10049700, 10072483, 10391915, 10574970, 11004451, 11311135, 11389679, 11557028, 11564694, 11742812, 11827462, 12117417, 12824232, 12883891, 14574404, 14770310, 15465786, 16082501, 16288981, 17466261, 1904693, 4424190, 6432599, 7690540, 7718542, 9751058, 9759917, 9868191

87. Vesicular transport
   L-leucine [lysosome] => L-leucine [cytosol]
   Evidence: PMID 12930836, 16288981, 911815

88. Transport reaction
   L-lysinium(1+) [lysosome] => L-lysinium(1+) [cytosol]
   Evidence: PMID 10049700, 10072483, 10391915, 10574970, 11004451, 11311135, 11389679, 11557028, 11564694, 11742812, 11827462, 12117417, 12824232, 12883891, 14574404, 14770310, 15465786, 16082501, 16288981, 17466261, 1904693, 4424190, 6432599, 7690540, 7718542, 9751058, 9759917, 9868191

89. Transport reaction
   L-methionine [lysosome] => L-methionine [cytosol]
   Evidence: PMID 10049700, 10574970, 11389679, 11557028, 11564694, 12824232, 12930836, 14574404, 16288981, 911815

90. Vesicular transport
   L-phenylalanine [lysosome] => L-phenylalanine [cytosol]
   Evidence: PMID 10049700, 10574970, 11389679, 11557028, 11564694, 12824232, 14574404

91. Postulated transport reaction
   L-serine [lysosome] => L-serine [cytosol]
   Evidence: PMID 11004451, 911815

92. Vesicular transport
   L-tryptophan [lysosome] => L-tryptophan [cytosol]
   Evidence: PMID 11004451, 911815

93. Vesicular transport
   L-tyrosine [lysosome] => L-tyrosine [cytosol]
   Evidence: PMID 10049700, 10574970, 11389679, 11557028, 11564694, 12824232, 12930836, 14574404, 16288981, 911815

94. Transport reaction
   ApoA1 [extracellular space] => ApoA1 [lysosome]
   Evidence: PMID 12006608 Closed in the default model.

95. Vesicular transport, EC 1.1.1.170
   L-valine [lysosome] => L-valine [cytosol]
   Evidence: PMID 10369263, 11969204, 12837764, 14506130, 7946524

96. Facilitated diffusion
   phosphate [lysosome] => phosphate [cytosol]
   Evidence: PMID 8691743

97. Vesicular transport
   gamma-linolenate [cytosol] => gamma-linolenate [lysosome]
   Evidence: PMID 11023036, 12739169, 12856180, 12883891, 1554704, 18021224, 4553030, 793184, 8725559, 8781017

98. Vesicular transport
   gamma-linolenate [lysosome] => gamma-linolenate [endoplasmic reticulum]
   Evidence: PMID 11023036, 12739169, 12856180, 12883891, 1554704, 18021224, 4553030, 793184, 8725559, 8781017

99. Vesicular transport
   octadecenoate (n-C18:1) [lysosome] => octadecenoate (n-C18:1) [endoplasmic reticulum]
   Evidence: PMID 11023036, 12739169, 12856180, 12883891, 1554704, 18021224, 4553030, 793184, 8725559, 8781017

100. Vesicular transport
   octadecenoate (n-C18:1) [lysosome] <=> octadecenoate (n-C18:1) [cytosol]
   Evidence: PMID 11023036, 12739169, 12856180, 12883891, 1554704, 18021224, 4553030, 793184, 8725559, 8781017

101. Vesicular transport
   Hexadecenoate (n-C16:1) [cytosol] => Hexadecenoate (n-C16:1) [lysosome]
   Evidence: PMID 11023036, 12739169, 12856180, 12883891, 1554704, 18021224, 4553030, 793184, 8725559, 8781017

102. Vesicular transport
   alpha-linolenate [cytosol] => alpha-linolenate [lysosome]
   Evidence: PMID 11023036, 12739169, 12856180, 12883891, 1554704, 18021224, 4553030, 793184, 8725559, 8781017

103. Vesicular transport
   alpha-linolenate [lysosome] => alpha-linolenate [endoplasmic reticulum]
   Evidence: PMID 11023036, 12739169, 12856180, 12883891, 1554704, 18021224, 4553030, 793184, 8725559, 8781017

104. Vesicular transport
   dihomo-gamma-linolenic acid (n-6) [cytosol] => Dihomo-gamma-linolenate [lysosome]
   Evidence: PMID 11023036, 12739169, 12856180, 12883891, 1554704, 18021224, 4553030, 793184, 8725559, 8781017

105. Vesicular transport
   Dihomo-gamma-linolenate [lysosome] => Dihomo-gamma-linolenate [endoplasmic reticulum]
   Evidence: PMID 11023036, 12739169, 12856180, 12883891, 1554704, 18021224, 4553030, 793184, 8725559, 8781017

106. Transport of L-Carnosine by hPT3 or hPT4 peptide transporter.
   carnosine [lysosome] => carnosine [cytosol]
   Genes: SLC15A3 or SLC15A4
   Evidence: PMID 16289537, 12905028, 17681807
   Note: hPT3 (human peptide transporter 3) transports histidine and di-peptides from the lysosomes into the cytosol. Co-transports proton, expressed in lung, thymus, spleen and faintly in brain, placenta, liver, adrenal gland and heart (PMID: 12905028). hPT4 expressed in brain, placenta and retina. Transports carnosine and histidine in a proton symport mechanism. (PMID: 12905028).

107. Transport of L-Histidine by hPT3 or hPT4 peptide transporters.
   H+ [lysosome] + L-histidine [lysosome] => H+ [cytosol] + L-histidine [cytosol]
   Genes: SLC15A3 or SLC15A4
   Evidence: PMID 16289537, 12905028, 17681807
   Note: hPT3 (human peptide transporter 3) transports histidine and di-peptides from the lysosomes into the cytosol. Co-transports proton, expressed in lung, thymus, spleen and faintly in brain, placenta, liver, adrenal gland and heart (PMID: 12905028). hPT4 expressed in brain, placenta and retina. Transports carnosine and histidine in a proton symport mechanism. (PMID: 12905028)

Subsystem: Transport, lysosomal